One subsystem of KBase model GCF_000202635.1, a genome-scale metabolic model of Microbacterium testaceum StLB037: 6 reactions and 7 genes.
The model file names no subsystems; reactions are grouped by the subsystem or pathway that their identifiers have in BiGG, VMH, KEGG or MetaCyc, so a group may be only a fragment of its pathway.

reaction | equation | compartment | EC | gene rule | PMID
dTTP:alpha-D-glucose-1-phosphate thymidylyltransferase | Glucose-1-phosphate + TTP ⇌ PPi + dTDPglucose | cytosol | 2.7.7.24 | MTES_RS02760 | -
dTDPglucose 4,6-hydro-lyase | dTDPglucose → H2O + dTDP-4-oxo-6-deoxy-D-glucose | cytosol | 4.2.1.46 | MTES_RS02765 | -
dTDP-4-dehydro-6-deoxy-D-glucose 3,5-epimerase | dTDP-4-oxo-6-deoxy-D-glucose ⇌ dTDP-4-oxo-L-rhamnose | cytosol | 5.1.3.13 | MTES_RS02770 | -
dTDP-6-deoxy-L-mannose:NADP+ 4-oxidoreductase | NADP + dTDP-rhamnose ⇌ NADPH + H+ + dTDP-4-oxo-L-rhamnose | cytosol | 1.1.1.133 | MTES_RS09555 and MTES_RS02770 | -
1D-myo-Inositol 3-phosphate phosphohydrolase | H2O + Inositol 3-phosphate → Phosphate + L-Inositol | cytosol | 3.1.3.25 | MTES_RS11745 and MTES_RS14245 | -
ATP:D-glucose 6-phosphotransferase | ATP + D-Glucose ⇌ ADP + H+ + D-glucose-6-phosphate | cytosol | 2.7.1.1, 2.7.1.2 | MTES_RS00585 | -

Genes: MTES_RS02770, MTES_RS02765, MTES_RS02760, MTES_RS11745, MTES_RS14245, MTES_RS00585, MTES_RS09555

Subsystem: Streptomycin biosynthesis